A KEGG organism pathway
Organism: Pseudomonas aeruginosa M18 (Prokaryotes > Bacteria > other Gammaproteobacteria > Pseudomonas) (part 1 of 2)
Derived from the reference map by orthology, which does not show that the pathway is active here.

## Reaction sequence 1
Step 1: L-Glutamate => L-Glutamyl-tRNA(Glu). tRNA(Glu) + L-Glutamate + ATP <=> L-Glutamyl-tRNA(Glu) + Diphosphate + AMP (R05578, EC 6.1.1.17). Catalysed by glutamyl-tRNA synthetase: gltX (PAM18_1829).
Step 2: L-Glutamyl-tRNA(Glu) => (S)-4-Amino-5-oxopentanoate. L-Glutamyl-tRNA(Glu) + NADPH + H+ <=> (S)-4-Amino-5-oxopentanoate + tRNA(Glu) + NADP+ (R04109, EC 1.2.1.70). Catalysed by glutamyl-tRNA reductase: hemA (PAM18_4763).
Step 3: (S)-4-Amino-5-oxopentanoate => 5-Aminolevulinate. 5-Aminolevulinate <=> (S)-4-Amino-5-oxopentanoate (R02272, EC 5.4.3.8). Catalysed by glutamate-1-semialdehyde 2,1-aminomutase: PAM18_0852, hemL (PAM18_0962), PAM18_5645.
Step 4: 5-Aminolevulinate => Porphobilinogen. 2 5-Aminolevulinate <=> Porphobilinogen + 2 H2O (R00036, EC 4.2.1.24). Catalysed by porphobilinogen synthase: hemB (PAM18_5362).
Step 5: Porphobilinogen => Hydroxymethylbilane. 4 Porphobilinogen + H2O <=> Hydroxymethylbilane + 4 Ammonia (R00084, EC 2.5.1.61). Catalysed by hydroxymethylbilane synthase: hemC (PAM18_5380).
Step 6: Hydroxymethylbilane => Uroporphyrinogen III. Hydroxymethylbilane <=> Uroporphyrinogen III + H2O (R03165, EC 4.2.1.75). Catalysed by uroporphyrinogen-III synthase: hemD (PAM18_5379).
Step 7: Uroporphyrinogen III => Coproporphyrinogen III. Uroporphyrinogen III <=> Coproporphyrinogen III + 4 CO2 (R03197, EC 4.1.1.37). Catalysed by uroporphyrinogen decarboxylase: hemE (PAM18_5149).
Step 8: Coproporphyrinogen III => Protoporphyrinogen IX. Coproporphyrinogen III + Oxygen <=> Protoporphyrinogen IX + 2 CO2 + 2 H2O (R03220, EC 1.3.3.3). Catalysed by coproporphyrinogen III oxidase: hemF (PAM18_0024). Alternatively: Coproporphyrinogen III + 2 S-Adenosyl-L-methionine <=> Protoporphyrinogen IX + 2 CO2 + 2 L-Methionine + 2 5'-Deoxyadenosine (R06895, EC 1.3.98.3). Catalysed by oxygen-independent coproporphyrinogen III oxidase: hemN (PAM18_3503).
Step 9: Protoporphyrinogen IX => Protoporphyrin. Protoporphyrinogen IX + 3 Acceptor <=> Protoporphyrin + 3 Reduced acceptor (R12605, EC 1.3.99.-). Catalysed by protoporphyrinogen IX oxidase: PAM18_0642.
Step 10: Protoporphyrin => Heme. Protoporphyrin + Fe2+ <=> Heme + 2 H+ (R00310, EC 4.98.1.1). Catalysed by protoporphyrin/coproporphyrin ferrochelatase: hemH (PAM18_4752).

## Reaction sequence 2
Step 1: Cob(II)yrinate a,c diamide => Adenosyl cobyrinate a,c diamide. 2 ATP + 2 Cob(II)yrinate a,c diamide + [Reduced NADPH---hemoprotein reductase] <=> 2 Triphosphate + 2 Adenosyl cobyrinate a,c diamide + [Oxidized NADPH---hemoprotein reductase] (R12184, EC 2.5.1.17). Catalysed by cob(I)alamin adenosyltransferase: PAM18_4490; cob(I)alamin adenosyltransferase: cobO (PAM18_3757).
Step 2: Adenosyl cobyrinate a,c diamide => Adenosyl cobyrinate hexaamide. Adenosyl cobyrinate a,c diamide + 4 L-Glutamine + 4 ATP + 4 H2O <=> Adenosyl cobyrinate hexaamide + 4 L-Glutamate + 4 Orthophosphate + 4 ADP (R05225, EC 6.3.5.10). Catalysed by adenosylcobyric acid synthase: cobQ (PAM18_3752).
Step 3: Adenosyl cobyrinate hexaamide => Adenosyl cobinamide. ATP + Adenosyl cobyrinate hexaamide + (R)-1-Aminopropan-2-ol <=> ADP + Orthophosphate + Adenosyl cobinamide (R07302, EC 6.3.1.10). Catalysed by cobalamin biosynthesis protein CobC: cobC (PAM18_3753); adenosylcobinamide-phosphate synthase: cobD (PAM18_3754).
Step 4: Adenosyl cobinamide => Adenosyl cobinamide phosphate. Adenosyl cobinamide + ATP <=> Adenosyl cobinamide phosphate + ADP (R05221, EC 2.7.1.156). Catalysed by adenosylcobinamide kinase / adenosylcobinamide-phosphate guanylyltransferase: cobU (PAM18_3751). Alternatively: Adenosyl cobinamide + GTP <=> Adenosyl cobinamide phosphate + GDP (R06558, EC 2.7.1.156). Catalysed by adenosylcobinamide kinase / adenosylcobinamide-phosphate guanylyltransferase: cobU.
* Alternative to steps 3-4: Adenosyl cobyrinate hexaamide => Adenosyl cobinamide phosphate. Adenosyl cobyrinate hexaamide + D-1-Aminopropan-2-ol O-phosphate + ATP <=> Adenosyl cobinamide phosphate + ADP + Orthophosphate (R06529, EC 6.3.1.10). Catalysed by cobalamin biosynthesis protein CobC: cobC; adenosylcobinamide-phosphate synthase: cobD.
Step 5: Adenosyl cobinamide phosphate => Adenosine-GDP-cobinamide. Adenosyl cobinamide phosphate + GTP <=> Adenosine-GDP-cobinamide + Diphosphate (R05222, EC 2.7.7.62). Catalysed by adenosylcobinamide kinase / adenosylcobinamide-phosphate guanylyltransferase: cobU.
Step 6: New starting compound: Dimethylbenzimidazole => N1-(5-Phospho-alpha-D-ribosyl)-5,6-dimethylbenzimidazole. Nicotinate D-ribonucleotide + Dimethylbenzimidazole <=> Nicotinate + N1-(5-Phospho-alpha-D-ribosyl)-5,6-dimethylbenzimidazole + H+ (R04148, EC 2.4.2.21). Catalysed by nicotinate-nucleotide--dimethylbenzimidazole phosphoribosyltransferase: cobT (PAM18_3750).
Step 7: N1-(5-Phospho-alpha-D-ribosyl)-5,6-dimethylbenzimidazole => alpha-Ribazole. N1-(5-Phospho-alpha-D-ribosyl)-5,6-dimethylbenzimidazole + H2O <=> alpha-Ribazole + Orthophosphate (R04594, EC 3.1.3.73). Catalysed by alpha-ribazole phosphatase: PAM18_3749.
Step 8: Adenosine-GDP-cobinamide + alpha-Ribazole => Cobamide coenzyme. Cobamide coenzyme + GMP <=> Adenosine-GDP-cobinamide + alpha-Ribazole (R05223, EC 2.7.8.26). Catalysed by adenosylcobinamide-GDP ribazoletransferase: cobS (PAM18_3748).

## Reaction sequence 3
Step 1: Malonyl-[acyl-carrier protein] => Malonyl-[acp] methyl ester. S-Adenosyl-L-methionine + Malonyl-[acyl-carrier protein] <=> S-Adenosyl-L-homocysteine + Malonyl-[acp] methyl ester (R09543, EC 2.1.1.197). Catalysed by malonyl-CoA O-methyltransferase: PAM18_0502.
Step 2: Malonyl-[acp] methyl ester => 3-Ketoglutaryl-[acp] methyl ester. Malonyl-[acp] methyl ester + Malonyl-[acyl-carrier protein] <=> 3-Ketoglutaryl-[acp] methyl ester + CO2 + Acyl-carrier protein (R10115, EC 2.3.1.179, 2.3.1.41). Catalysed by 3-oxoacyl-[acyl-carrier-protein] synthase I: PAM18_0100, fabB (PAM18_3438); 3-oxoacyl-[acyl-carrier-protein] synthase II: fabF1 (PAM18_1996), fabF2 (PAM18_3535).
Step 3: 3-Ketoglutaryl-[acp] methyl ester => 3-Hydroxyglutaryl-[acp] methyl ester. 3-Ketoglutaryl-[acp] methyl ester + NADPH + H+ <=> 3-Hydroxyglutaryl-[acp] methyl ester + NADP+ (R10116, EC 1.1.1.100). Catalysed by 3-oxoacyl-[acyl-carrier protein] reductase: fabG (PAM18_0182), PAM18_0851, fabG (PAM18_1994), PAM18_3661, fabG (PAM18_4480), fabG (PAM18_4895), PAM18_5646.
Step 4: 3-Hydroxyglutaryl-[acp] methyl ester => Enoylglutaryl-[acp] methyl ester. 3-Hydroxyglutaryl-[acp] methyl ester <=> Enoylglutaryl-[acp] methyl ester + H2O (R10117, EC 4.2.1.59). Catalysed by 3-hydroxyacyl-[acyl-carrier-protein] dehydratase: fabZ (PAM18_1301).
Step 5: Enoylglutaryl-[acp] methyl ester => Glutaryl-[acp] methyl ester. Enoylglutaryl-[acp] methyl ester + NADPH + H+ <=> Glutaryl-[acp] methyl ester + NADP+ (R10118, EC 1.3.1.10). Catalysed by enoyl-[acyl-carrier protein] reductase I: fabI (PAM18_3238).
Step 6: Glutaryl-[acp] methyl ester => 3-Ketopimeloyl-[acp] methyl ester. Glutaryl-[acp] methyl ester + Malonyl-[acyl-carrier protein] <=> 3-Ketopimeloyl-[acp] methyl ester + CO2 + Acyl-carrier protein (R10119, EC 2.3.1.179, 2.3.1.41). Catalysed by 3-oxoacyl-[acyl-carrier-protein] synthase I: PAM18_0100, fabB; 3-oxoacyl-[acyl-carrier-protein] synthase II: fabF1, fabF2.
Step 7: 3-Ketopimeloyl-[acp] methyl ester => 3-Hydroxypimeloyl-[acp] methyl ester. 3-Ketopimeloyl-[acp] methyl ester + NADPH + H+ <=> 3-Hydroxypimeloyl-[acp] methyl ester + NADP+ (R10120, EC 1.1.1.100). Catalysed by 3-oxoacyl-[acyl-carrier protein] reductase: fabG, PAM18_0851, PAM18_3661, PAM18_5646.
Step 8: 3-Hydroxypimeloyl-[acp] methyl ester => Enoylpimeloyl-[acp] methyl ester. 3-Hydroxypimeloyl-[acp] methyl ester <=> Enoylpimeloyl-[acp] methyl ester + H2O (R10121, EC 4.2.1.59). Catalysed by 3-hydroxyacyl-[acyl-carrier-protein] dehydratase: fabZ.
Step 9: Enoylpimeloyl-[acp] methyl ester => Pimeloyl-[acyl-carrier protein] methyl ester. Enoylpimeloyl-[acp] methyl ester + NADPH + H+ <=> Pimeloyl-[acyl-carrier protein] methyl ester + NADP+ (R10122, EC 1.3.1.10). Catalysed by enoyl-[acyl-carrier protein] reductase I: fabI.
Step 10: Pimeloyl-[acyl-carrier protein] methyl ester => Pimeloyl-[acyl-carrier protein]. Pimeloyl-[acyl-carrier protein] methyl ester + H2O <=> Pimeloyl-[acyl-carrier protein] + Methanol (R09725, EC 3.1.1.85). Catalysed by pimeloyl-[acyl-carrier protein] methyl ester esterase: PAM18_0501.

## Reaction sequence 4
Step 1: GTP => 2,5-Diamino-6-(5-phospho-D-ribosylamino)pyrimidin-4(3H)-one. GTP + 4 H2O <=> Formate + 2,5-Diamino-6-(5-phospho-D-ribosylamino)pyrimidin-4(3H)-one + 2 Orthophosphate (R00425, EC 3.5.4.25). Catalysed by GTP cyclohydrolase II: ribA (PAM18_0893); 3,4-dihydroxy 2-butanone 4-phosphate synthase / GTP cyclohydrolase II: ribB (PAM18_0886).
Step 2: 2,5-Diamino-6-(5-phospho-D-ribosylamino)pyrimidin-4(3H)-one => 5-Amino-6-(5'-phosphoribosylamino)uracil. 2,5-Diamino-6-(5-phospho-D-ribosylamino)pyrimidin-4(3H)-one + H2O <=> 5-Amino-6-(5'-phosphoribosylamino)uracil + Ammonia (R03459, EC 3.5.4.26). Catalysed by diaminohydroxyphosphoribosylaminopyrimidine deaminase / 5-amino-6-(5-phosphoribosylamino)uracil reductase: ribD (PAM18_0884).
Step 3: 5-Amino-6-(5'-phosphoribosylamino)uracil => 5-Amino-6-(5'-phospho-D-ribitylamino)uracil. 5-Amino-6-(5'-phospho-D-ribitylamino)uracil + NADP+ <=> 5-Amino-6-(5'-phosphoribosylamino)uracil + NADPH + H+ (R03458, EC 1.1.1.193). Catalysed by diaminohydroxyphosphoribosylaminopyrimidine deaminase / 5-amino-6-(5-phosphoribosylamino)uracil reductase: ribD.
Step 4: 5-Amino-6-(5'-phospho-D-ribitylamino)uracil => 5-Amino-6-(1-D-ribitylamino)uracil. 5-Amino-6-(5'-phospho-D-ribitylamino)uracil + H2O <=> 5-Amino-6-(1-D-ribitylamino)uracil + Orthophosphate (R07280, EC 3.1.3.104). Catalysed by FMN hydrolase / 5-amino-6-(5-phospho-D-ribitylamino)uracil phosphatase: PAM18_5402.
Step 5: New starting compound: D-Ribulose 5-phosphate => L-3,4-Dihydroxybutan-2-one 4-phosphate. D-Ribulose 5-phosphate <=> L-3,4-Dihydroxybutan-2-one 4-phosphate + Formate (R07281, EC 4.1.99.12). Catalysed by 3,4-dihydroxy 2-butanone 4-phosphate synthase / GTP cyclohydrolase II: ribB.
Step 6: 5-Amino-6-(1-D-ribitylamino)uracil + L-3,4-Dihydroxybutan-2-one 4-phosphate => 6,7-Dimethyl-8-(D-ribityl)lumazine. 5-Amino-6-(1-D-ribitylamino)uracil + L-3,4-Dihydroxybutan-2-one 4-phosphate <=> 6,7-Dimethyl-8-(D-ribityl)lumazine + 2 H2O + Orthophosphate (R04457, EC 2.5.1.78). Catalysed by 6,7-dimethyl-8-ribityllumazine synthase: ribH (PAM18_0887).
Step 7: 6,7-Dimethyl-8-(D-ribityl)lumazine => Riboflavin. 2 6,7-Dimethyl-8-(D-ribityl)lumazine <=> Riboflavin + 5-Amino-6-(1-D-ribitylamino)uracil (R00066, EC 2.5.1.9). Catalysed by riboflavin synthase: ribC (PAM18_0885).
Step 8: Riboflavin => FMN. ATP + Riboflavin <=> ADP + FMN (R00549, EC 2.7.1.26). Catalysed by riboflavin kinase / FMN adenylyltransferase: ribF (PAM18_4654).
Step 9: FMN => FAD. ATP + FMN <=> Diphosphate + FAD (R00161, EC 2.7.7.2). Catalysed by riboflavin kinase / FMN adenylyltransferase: ribF.

## Reaction sequence 5
Step 1: Chorismate <=> 4-Hydroxybenzoate. 4-Hydroxybenzoate + Pyruvate <=> Chorismate (R01302, EC 4.1.3.40). Catalysed by chorismate lyase: ubiC (PAM18_5477).
Step 2: 4-Hydroxybenzoate + all-trans-Polyprenyl diphosphate => 4-Hydroxy-3-polyprenylbenzoate. all-trans-Polyprenyl diphosphate + 4-Hydroxybenzoate <=> 4-Hydroxy-3-polyprenylbenzoate + Diphosphate (R05000, EC 2.5.1.39). Catalysed by 4-hydroxybenzoate polyprenyltransferase: ubiA (PAM18_5478).
Step 3: 4-Hydroxy-3-polyprenylbenzoate => 2-Polyprenylphenol. 2-Polyprenylphenol + CO2 <=> 4-Hydroxy-3-polyprenylbenzoate (R04985, EC 4.1.1.98). Catalysed by 4-hydroxy-3-polyprenylbenzoate decarboxylase: PAM18_5356; flavin prenyltransferase: PAM18_0921.
Step 4: 2-Polyprenylphenol => 2-Polyprenyl-6-hydroxyphenol. 2-Polyprenylphenol + NADPH + H+ + Oxygen <=> 2-Polyprenyl-6-hydroxyphenol + NADP+ + H2O (R08768, EC 1.14.13.240). Catalysed by 2-polyprenylphenol 6-hydroxylase: PAM18_5339.
Step 5: 2-Polyprenyl-6-hydroxyphenol => 2-Polyprenyl-6-methoxyphenol. 2-Polyprenyl-6-hydroxyphenol + S-Adenosyl-L-methionine <=> 2-Polyprenyl-6-methoxyphenol + S-Adenosyl-L-homocysteine (R08769, EC 2.1.1.222). Catalysed by 2-polyprenyl-6-hydroxyphenyl methylase / 3-demethylubiquinone-9 3-methyltransferase: ubiG (PAM18_1801).
Step 6: 2-Polyprenyl-6-methoxyphenol => 2-Methoxy-6-all-trans-polyprenyl-1,4-benzoquinol. 2-Polyprenyl-6-methoxyphenol + Oxygen <=> 2-Methoxy-6-all-trans-polyprenyl-1,4-benzoquinol + H2O (R12658, EC 1.14.13.-). Catalysed by 2-octaprenyl-6-methoxyphenol hydroxylase: ubiH (PAM18_5341).
Step 7: 2-Methoxy-6-all-trans-polyprenyl-1,4-benzoquinol => 5-Methoxy-2-methyl-3-(all-trans-polyprenyl)benzene-1,4-diol. S-Adenosyl-L-methionine + 2-Methoxy-6-all-trans-polyprenyl-1,4-benzoquinol <=> S-Adenosyl-L-homocysteine + 5-Methoxy-2-methyl-3-(all-trans-polyprenyl)benzene-1,4-diol (R09737, EC 2.1.1.201). Catalysed by demethylmenaquinone methyltransferase / 2-methoxy-6-polyprenyl-1,4-benzoquinol methylase: ubiE (PAM18_5178).
Step 8: 5-Methoxy-2-methyl-3-(all-trans-polyprenyl)benzene-1,4-diol => 3-Demethylubiquinol. 5-Methoxy-2-methyl-3-(all-trans-polyprenyl)benzene-1,4-diol + Reduced acceptor + Oxygen <=> 3-Demethylubiquinol + Acceptor + H2O (R12067, EC 1.14.99.60). Catalysed by 3-demethoxyubiquinol 3-hydroxylase: PAM18_0636.
Step 9: 3-Demethylubiquinol => Ubiquinol. S-Adenosyl-L-methionine + 3-Demethylubiquinol <=> S-Adenosyl-L-homocysteine + Ubiquinol (R12657, EC 2.1.1.64). Catalysed by 2-polyprenyl-6-hydroxyphenyl methylase / 3-demethylubiquinone-9 3-methyltransferase: ubiG.

## Reaction sequence 6
Step 1: L-Glutamyl-tRNA(Glu) => (S)-4-Amino-5-oxopentanoate. Reaction R04109 (hemA), as in step 2 of reaction sequence 1.
Step 2: (S)-4-Amino-5-oxopentanoate => 5-Aminolevulinate. Reaction R02272 (PAM18_0852, hemL, PAM18_5645), as in step 3 of reaction sequence 1.
Step 3: 5-Aminolevulinate => Porphobilinogen. Reaction R00036 (hemB), as in step 4 of reaction sequence 1.
Step 4: Porphobilinogen => Hydroxymethylbilane. Reaction R00084 (hemC), as in step 5 of reaction sequence 1.
Step 5: Hydroxymethylbilane => Uroporphyrinogen III. Reaction R03165 (hemD), as in step 6 of reaction sequence 1.
Step 6: Uroporphyrinogen III => Precorrin 2. 2 S-Adenosyl-L-methionine + Uroporphyrinogen III <=> 2 S-Adenosyl-L-homocysteine + Precorrin 2 (R03194, EC 2.1.1.107). Catalysed by uroporphyrin-III C-methyltransferase / precorrin-2 dehydrogenase / sirohydrochlorin ferrochelatase: cysG (PAM18_2364); uroporphyrin-III C-methyltransferase: PAM18_0509, cobA (PAM18_3268); uroporphyrin-III C-methyltransferase: PAM18_5378.
Step 7: Precorrin 2 => Sirohydrochlorin. Precorrin 2 + NAD+ <=> Sirohydrochlorin + NADH + H+ (R03947, EC 1.3.1.76). Catalysed by uroporphyrin-III C-methyltransferase / precorrin-2 dehydrogenase / sirohydrochlorin ferrochelatase: cysG.
Step 8: Sirohydrochlorin => Siroheme. Siroheme + 2 H+ <=> Fe2+ + Sirohydrochlorin (R02864, EC 4.99.1.4). Catalysed by uroporphyrin-III C-methyltransferase / precorrin-2 dehydrogenase / sirohydrochlorin ferrochelatase: cysG.

## Reaction sequence 7
Step 1: Chorismate <=> 4-Hydroxybenzoate. Reaction R01302 (ubiC), as in step 1 of reaction sequence 5.
Step 2: 4-Hydroxybenzoate + all-trans-Polyprenyl diphosphate => 4-Hydroxy-3-polyprenylbenzoate. Reaction R05000 (ubiA), as in step 2 of reaction sequence 5.
Step 3: 4-Hydroxy-3-polyprenylbenzoate => 2-Polyprenylphenol. Reaction R04985 (PAM18_5356, PAM18_0921), as in step 3 of reaction sequence 5.
Step 4: 2-Polyprenylphenol => 2-Polyprenyl-6-hydroxyphenol. 2-Polyprenylphenol + Prephenate + Acceptor <=> 2-Polyprenyl-6-hydroxyphenol + Phenylpyruvate + CO2 + Reduced acceptor (R13439, EC 1.97.1.15). Catalysed by 2-(all-trans-polyprenyl)phenol 6-hydroxylase (prephenate) UbiU: PAM18_1027; 2-(all-trans-polyprenyl)phenol 6-hydroxylase (prephenate) UbiV: PAM18_1028.
Step 5: 2-Polyprenyl-6-hydroxyphenol => 2-Polyprenyl-6-methoxyphenol. Reaction R08769 (ubiG), as in step 5 of reaction sequence 5.
Step 6: 2-Polyprenyl-6-methoxyphenol => 2-Methoxy-6-all-trans-polyprenyl-1,4-benzoquinol. 2-Polyprenyl-6-methoxyphenol + Prephenate + Acceptor <=> 2-Methoxy-6-all-trans-polyprenyl-1,4-benzoquinol + Phenylpyruvate + CO2 + Reduced acceptor (R13440, EC 1.97.1.15). Catalysed by 2-(all-trans-polyprenyl)phenol 6-hydroxylase (prephenate) UbiU: PAM18_1027; 2-(all-trans-polyprenyl)phenol 6-hydroxylase (prephenate) UbiV: PAM18_1028.
Step 7: 2-Methoxy-6-all-trans-polyprenyl-1,4-benzoquinol => 5-Methoxy-2-methyl-3-(all-trans-polyprenyl)benzene-1,4-diol. Reaction R09737 (ubiE), as in step 7 of reaction sequence 5.
Step 8: 5-Methoxy-2-methyl-3-(all-trans-polyprenyl)benzene-1,4-diol => 3-Demethylubiquinol. 5-Methoxy-2-methyl-3-(all-trans-polyprenyl)benzene-1,4-diol + Prephenate + Acceptor <=> 3-Demethylubiquinol + Phenylpyruvate + CO2 + Reduced acceptor (R13441, EC 1.97.1.15). Catalysed by 2-(all-trans-polyprenyl)phenol 6-hydroxylase (prephenate) UbiU: PAM18_1027; 2-(all-trans-polyprenyl)phenol 6-hydroxylase (prephenate) UbiV: PAM18_1028.
Step 9: 3-Demethylubiquinol => Ubiquinol. Reaction R12657 (ubiG), as in step 9 of reaction sequence 5.

## Reaction sequence 8 (genes listed for only part of it)
Step 1: GTP => Formamidopyrimidine nucleoside triphosphate. GTP + H2O <=> Formamidopyrimidine nucleoside triphosphate (R00428, EC 3.5.4.16). Catalysed by GTP cyclohydrolase IA: folE1 (PAM18_1528), folE (PAM18_3373); GTP cyclohydrolase IB: PAM18_5661.
Step 2: Formamidopyrimidine nucleoside triphosphate => 2,5-Diaminopyrimidine nucleoside triphosphate. Formamidopyrimidine nucleoside triphosphate + H2O <=> 2,5-Diaminopyrimidine nucleoside triphosphate + Formate (R05046, EC 3.5.4.16). Catalysed by GTP cyclohydrolase IA: folE1, folE; GTP cyclohydrolase IB: PAM18_5661.
Step 3: 2,5-Diaminopyrimidine nucleoside triphosphate <=> 2,5-Diamino-6-(5'-triphosphoryl-3',4'-trihydroxy-2'-oxopentyl)-amino-4-oxopyrimidine (R05048, EC 3.5.4.16). Catalysed by GTP cyclohydrolase IA: folE1, folE; GTP cyclohydrolase IB: PAM18_5661.
Step 4: 2,5-Diamino-6-(5'-triphosphoryl-3',4'-trihydroxy-2'-oxopentyl)-amino-4-oxopyrimidine => 7,8-Dihydroneopterin 3'-triphosphate. 7,8-Dihydroneopterin 3'-triphosphate + H2O <=> 2,5-Diamino-6-(5'-triphosphoryl-3',4'-trihydroxy-2'-oxopentyl)-amino-4-oxopyrimidine (R04639, EC 3.5.4.16). Catalysed by GTP cyclohydrolase IA: folE1, folE; GTP cyclohydrolase IB: PAM18_5661.
Step 5: 7,8-Dihydroneopterin 3'-triphosphate => Dihydroneopterin phosphate. Reaction R04638. No gene is listed for this step.
Step 6: Dihydroneopterin phosphate => 7,8-Dihydroneopterin. Reaction R04621. No gene is listed for this step.
* Alternative to steps 5-6: 7,8-Dihydroneopterin 3'-triphosphate => 7,8-Dihydroneopterin. 7,8-Dihydroneopterin 3'-triphosphate + 3 H2O <=> 7,8-Dihydroneopterin + 3 Orthophosphate (R04620, EC 3.1.3.1). Catalysed by alkaline phosphatase: phoA (PAM18_1672); alkaline phosphatase D: PAM18_1030.
Step 7: 7,8-Dihydroneopterin => 6-(Hydroxymethyl)-7,8-dihydropterin. 7,8-Dihydroneopterin <=> Glycolaldehyde + 6-(Hydroxymethyl)-7,8-dihydropterin (R03504, EC 4.1.2.25). Catalysed by 7,8-dihydroneopterin aldolase/epimerase/oxygenase: folB (PAM18_0583).
Step 8: 6-(Hydroxymethyl)-7,8-dihydropterin => 6-Hydroxymethyl-7,8-dihydropterin diphosphate. ATP + 6-(Hydroxymethyl)-7,8-dihydropterin <=> AMP + 6-Hydroxymethyl-7,8-dihydropterin diphosphate (R03503, EC 2.7.6.3). Catalysed by 2-amino-4-hydroxy-6-hydroxymethyldihydropteridine diphosphokinase: PAM18_0584, folK (PAM18_4836).
Step 9: From the product of step 7: 6-(Hydroxymethyl)-7,8-dihydropterin => Dihydropteroate. 6-(Hydroxymethyl)-7,8-dihydropterin + 4-Aminobenzoate <=> Dihydropteroate + H2O (R03066, EC 2.5.1.15). Catalysed by dihydropteroate synthase: folP (PAM18_4858).
Step 10: From the product of step 8: 6-Hydroxymethyl-7,8-dihydropterin diphosphate => Dihydropteroate. 6-Hydroxymethyl-7,8-dihydropterin diphosphate + 4-Aminobenzoate <=> Diphosphate + Dihydropteroate (R03067, EC 2.5.1.15). Catalysed by dihydropteroate synthase: folP.
Step 11: Dihydropteroate => Dihydrofolate. ATP + Dihydropteroate + L-Glutamate <=> ADP + Orthophosphate + Dihydrofolate (R02237, EC 6.3.2.12, 6.3.2.17). Catalysed by dihydrofolate synthase / folylpolyglutamate synthase: folC (PAM18_1852).
Step 12: Dihydrofolate <=> Tetrahydrofolate. Tetrahydrofolate + NAD+ <=> Dihydrofolate + NADH + H+ (R00936, EC 1.5.1.3). Catalysed by dihydrofolate reductase: folA (PAM18_0348). Alternatively: Tetrahydrofolate + NADP+ <=> Dihydrofolate + NADPH + H+ (R00939, EC 1.5.1.3). Catalysed by dihydrofolate reductase: folA.

## Reaction sequence 9
Step 1: D-Erythrose 4-phosphate <=> 4-Phospho-D-erythronate. D-Erythrose 4-phosphate + NAD+ + H2O <=> 4-Phospho-D-erythronate + NADH + H+ (R01825, EC 1.2.1.72). Catalysed by D-erythrose 4-phosphate dehydrogenase: epd (PAM18_0552).
Step 2: 4-Phospho-D-erythronate <=> 2-Oxo-3-hydroxy-4-phosphobutanoate. 4-Phospho-D-erythronate + NAD+ <=> 2-Oxo-3-hydroxy-4-phosphobutanoate + NADH + H+ (R04210, EC 1.1.1.290). Catalysed by erythronate-4-phosphate dehydrogenase: pdxB (PAM18_3533).
Step 3: 2-Oxo-3-hydroxy-4-phosphobutanoate <=> O-Phospho-4-hydroxy-L-threonine. O-Phospho-4-hydroxy-L-threonine + 2-Oxoglutarate <=> 2-Oxo-3-hydroxy-4-phosphobutanoate + L-Glutamate (R05085, EC 2.6.1.52). Catalysed by phosphoserine aminotransferase: serC (PAM18_1805).
Step 4: O-Phospho-4-hydroxy-L-threonine => 2-Amino-3-oxo-4-phosphonooxybutyrate. O-Phospho-4-hydroxy-L-threonine + NAD+ <=> 2-Amino-3-oxo-4-phosphonooxybutyrate + NADH + H+ (R05681, EC 1.1.1.262). Catalysed by 4-hydroxythreonine-4-phosphate dehydrogenase: pdxA (PAM18_0594), pdxA (PAM18_2823).
Step 5: 2-Amino-3-oxo-4-phosphonooxybutyrate => 3-Amino-2-oxopropyl phosphate. 2-Amino-3-oxo-4-phosphonooxybutyrate <=> 3-Amino-2-oxopropyl phosphate + CO2 (R07406, EC 1.1.1.262). Catalysed by 4-hydroxythreonine-4-phosphate dehydrogenase: pdxA.
Step 6: 3-Amino-2-oxopropyl phosphate => Pyridoxine phosphate. 3-Amino-2-oxopropyl phosphate + 1-Deoxy-D-xylulose 5-phosphate <=> Pyridoxine phosphate + Orthophosphate + 2 H2O (R05838, EC 2.6.99.2). Catalysed by pyridoxine 5-phosphate synthase: pdxJ (PAM18_4265).
Step 7: Pyridoxine phosphate => Pyridoxal phosphate. Pyridoxine phosphate + Oxygen <=> Hydrogen peroxide + Pyridoxal phosphate (R00278, EC 1.4.3.5). Catalysed by pyridoxamine 5'-phosphate oxidase: pdxH (PAM18_3996).

## Reaction sequence 10
Step 1: UMP <=> UDP. ATP + UMP <=> ADP + UDP (R00158, EC 2.7.4.22). Catalysed by uridylate kinase: pyrH (PAM18_1292).
Step 2: UDP <=> UTP. ATP + UDP <=> ADP + UTP (R00156, EC 2.7.4.6). Catalysed by nucleoside-diphosphate kinase: ndk (PAM18_1131).
Step 3: UTP => CTP. ATP + UTP + Ammonia <=> ADP + Orthophosphate + CTP (R00571, EC 6.3.4.2). Catalysed by CTP synthase: pyrG (PAM18_1309). Alternatively: ATP + UTP + L-Glutamine + H2O <=> ADP + Orthophosphate + CTP + L-Glutamate (R00573, EC 6.3.4.2). Catalysed by CTP synthase: pyrG.
Step 4: CTP <=> CDP. ATP + CDP <=> ADP + CTP (R00570, EC 2.7.4.6). Catalysed by nucleoside-diphosphate kinase: ndk.

## Reaction sequence 11
Step 1: L-Aspartate => Iminoaspartate. L-Aspartate + Oxygen <=> Iminoaspartate + Hydrogen peroxide (R00481, EC 1.4.3.16). Catalysed by L-aspartate oxidase: nadB (PAM18_4277).
Step 2: Iminoaspartate => Quinolinate. Quinolinate + 2 H2O + Orthophosphate <=> Iminoaspartate + Glycerone phosphate (R04292, EC 2.5.1.72). Catalysed by quinolinate synthase: nadA (PAM18_4044).
Step 3: Quinolinate => Nicotinate D-ribonucleotide. Nicotinate D-ribonucleotide + Diphosphate + CO2 <=> Quinolinate + 5-Phospho-alpha-D-ribose 1-diphosphate (R03348, EC 2.4.2.19). Catalysed by nicotinate-nucleotide pyrophosphorylase (carboxylating): nadC (PAM18_4615).
Step 4: Nicotinate D-ribonucleotide => Deamino-NAD+. ATP + Nicotinate D-ribonucleotide <=> Diphosphate + Deamino-NAD+ (R03005, EC 2.7.7.18). Catalysed by nicotinate-nucleotide adenylyltransferase: nadD (PAM18_0934).
Step 5: Deamino-NAD+ => NAD+. ATP + Deamino-NAD+ + Ammonia <=> AMP + Diphosphate + NAD+ (R00189, EC 6.3.1.5). Catalysed by NAD+ synthase: nadE (PAM18_5031).

## Reaction sequence 12
Step 1: L-Valine <=> 3-Methyl-2-oxobutanoic acid. L-Valine + 2-Oxoglutarate <=> 3-Methyl-2-oxobutanoic acid + L-Glutamate (R01214, EC 2.6.1.42). Catalysed by branched-chain amino acid aminotransferase: ilvE (PAM18_5127).
Step 2: 3-Methyl-2-oxobutanoic acid => 2-Dehydropantoate. 5,10-Methylenetetrahydrofolate + 3-Methyl-2-oxobutanoic acid + H2O <=> Tetrahydrofolate + 2-Dehydropantoate (R01226, EC 2.1.2.11). Catalysed by 3-methyl-2-oxobutanoate hydroxymethyltransferase: panB (PAM18_3449), panB (PAM18_4837).
Step 3: 2-Dehydropantoate => (R)-Pantoate. (R)-Pantoate + NADP+ <=> 2-Dehydropantoate + NADPH + H+ (R02472, EC 1.1.1.169). Catalysed by 2-dehydropantoate 2-reductase: PAM18_3294, panE (PAM18_4488).
Step 4: New starting compound: L-Aspartate => beta-Alanine. L-Aspartate <=> beta-Alanine + CO2 (R00489, EC 4.1.1.11). Catalysed by aspartate 1-decarboxylase: panD (PAM18_4839).
Step 5: (R)-Pantoate + beta-Alanine => Pantothenate. ATP + (R)-Pantoate + beta-Alanine <=> AMP + Diphosphate + Pantothenate (R02473, EC 6.3.2.1). Catalysed by pantoate--beta-alanine ligase: panC (PAM18_4838).

## Reaction sequence 13
Step 1: Pantothenate => D-4'-Phosphopantothenate. ATP + Pantothenate <=> ADP + D-4'-Phosphopantothenate (R03018, EC 2.7.1.33). Catalysed by type III pantothenate kinase: PAM18_0651.
Step 2: D-4'-Phosphopantothenate => (R)-4'-Phosphopantothenoyl-L-cysteine. CTP + D-4'-Phosphopantothenate + L-Cysteine <=> CMP + Diphosphate + (R)-4'-Phosphopantothenoyl-L-cysteine (R04231, EC 6.3.2.5). Catalysed by phosphopantothenoylcysteine decarboxylase / phosphopantothenate---cysteine ligase: coaC (PAM18_5440).

This pathway is Biosynthesis of cofactors - Pseudomonas aeruginosa M18.
KEGG pathway paf01240
Class: Pathway map
